One subsystem of AGORA2 Streptococcus mitis bv 2 str SK95, a genome-scale metabolic model of Streptococcus mitis bv 2 str SK95, version 2.01: 5 reactions and 10 genes.

reaction | equation | compartment | EC | gene rule | PMID
S-Alkyl-L-cysteine S-oxide alkyl-sulfenate-lyase | S-Alkyl-L-cysteine S-oxide ⇌ 2-aminoacrylic acid + Alkyl sulfenate | cytosol | - | HMPREF9965_RS06975 | -
2-mercaptoethanesulfonate,acetoacetate:NADP+ oxidoreductase | Acetoacetate + Coenzyme M + NADP+ ⇌ CO2 + NADPH + 2-(2-Oxopropylthio)ethanesulfonate | cytosol | - | WP_000272330.1 | -
S-Methyl-3-phospho-1-thio-D-glycerate phosphohydrolase | H2O + S-Methyl-3-phospho-1-thio-D-glycerate ⇌ H+ + S-Methyl-1-thio-D-glycerate + phosphate | cytosol | - | WP_001139317.1 or HMPREF9965_RS11890 | -
Thioredoxin Reductase (NADPH) | H+ + NADPH + Oxidized thioredoxin → NADP+ + Reduced thioredoxin | cytosol | 1.6.4.5, 1.8.1.9 | HMPREF9965_RS09445 or HMPREF9965_RS06150 | -
Thiosulfate thiol sulfurtransferase | 2 Reduced glutathione + thiosulfate(2-) ⇌ Oxidized glutathione + Hydrogen sulfide + Sulfite | cytosol | - | HMPREF9965_RS09000 or WP_000639645.1 or WP_000863527.1 or WP_000887690.1 | -

Genes: HMPREF9965_RS06975, WP_000272330.1, WP_001139317.1, HMPREF9965_RS11890, HMPREF9965_RS09445, HMPREF9965_RS06150, HMPREF9965_RS09000, WP_000639645.1, WP_000863527.1, WP_000887690.1

Subsystem: Sulfur metabolism